Porphyrin metabolism - Serratia marcescens subsp. marcescens Db11
KEGG pathway smac00860
Organism: Serratia marcescens subsp. marcescens Db11 (Prokaryotes > Bacteria > Enterobacteria > Serratia)
The steps and any description are KEGG's general ones. This genome's genes are matched to them by orthology.
Class: Metabolism > Metabolism of cofactors and vitamins

Porphyrins are a group of chemical compounds with the backbone ring structure consisting of four linked pyrrole units. Metal complexes of porphyrins, as well as those of corrinoids with the one-carbon shorter ring structure, play important biological roles. They include iron-containing heme, magnesium-containing chlorophyll, nickel-containing coenzyme F430 and cobalt-containing cobamide (such as vitamin B12 coenzyme) as shown in this map.

Heme biosynthesis, plants and bacteria, glutamate => heme (module M00121, complete in this genome):
(1) L-Glutamate => L-Glutamyl-tRNA(Glu). tRNA(Glu) + L-Glutamate + ATP <=> L-Glutamyl-tRNA(Glu) + Diphosphate + AMP (R05578, EC 6.1.1.17). Catalysed by glutamyl-tRNA synthetase: gltX (SMDB11_2822).
(2) L-Glutamyl-tRNA(Glu) => (S)-4-Amino-5-oxopentanoate. L-Glutamyl-tRNA(Glu) + NADPH + H+ <=> (S)-4-Amino-5-oxopentanoate + tRNA(Glu) + NADP+ (R04109, EC 1.2.1.70). Catalysed by glutamyl-tRNA reductase: hemA (SMDB11_1265).
(3) (S)-4-Amino-5-oxopentanoate => 5-Aminolevulinate. 5-Aminolevulinate <=> (S)-4-Amino-5-oxopentanoate (R02272, EC 5.4.3.8). Catalysed by glutamate-1-semialdehyde 2,1-aminomutase: hemL (SMDB11_0097).
(4) 5-Aminolevulinate => Porphobilinogen. 2 5-Aminolevulinate <=> Porphobilinogen + 2 H2O (R00036, EC 4.2.1.24). Catalysed by porphobilinogen synthase: hemB (SMDB11_4352).
(5) Porphobilinogen => Hydroxymethylbilane. 4 Porphobilinogen + H2O <=> Hydroxymethylbilane + 4 Ammonia (R00084, EC 2.5.1.61). Catalysed by hydroxymethylbilane synthase: hemC (SMDB11_4282).
(6) Hydroxymethylbilane => Uroporphyrinogen III. Hydroxymethylbilane <=> Uroporphyrinogen III + H2O (R03165, EC 4.2.1.75). Catalysed by uroporphyrinogen-III synthase: hemD (SMDB11_4281).
(7) Uroporphyrinogen III => Coproporphyrinogen III. Uroporphyrinogen III <=> Coproporphyrinogen III + 4 CO2 (R03197, EC 4.1.1.37). Catalysed by uroporphyrinogen decarboxylase: hemE (SMDB11_4391).
(8) Coproporphyrinogen III => Protoporphyrinogen IX. Coproporphyrinogen III + Oxygen <=> Protoporphyrinogen IX + 2 CO2 + 2 H2O (R03220, EC 1.3.3.3). Catalysed by coproporphyrinogen III oxidase: hemF (SMDB11_2860). Alternatively: Coproporphyrinogen III + 2 S-Adenosyl-L-methionine <=> Protoporphyrinogen IX + 2 CO2 + 2 L-Methionine + 2 5'-Deoxyadenosine (R06895, EC 1.3.98.3). Catalysed by oxygen-independent coproporphyrinogen III oxidase: hemN (SMDB11_4095).
(9) Protoporphyrinogen IX => Protoporphyrin. Protoporphyrinogen IX + 3 Quinone <=> Protoporphyrin + 3 Hydroquinone (R09489, EC 1.3.5.3). Catalysed by menaquinone-dependent protoporphyrinogen oxidase: hemG (SMDB11_4363).
(10) Protoporphyrin => Heme. Protoporphyrin + Fe2+ <=> Heme + 2 H+ (R00310, EC 4.98.1.1). Catalysed by protoporphyrin/coproporphyrin ferrochelatase: hemH (SMDB11_0386).

Siroheme biosynthesis, glutamyl-tRNA => siroheme (module M00846, complete in this genome):
(1) L-Glutamyl-tRNA(Glu) => (S)-4-Amino-5-oxopentanoate. Reaction R04109 (hemA), as in step 2 of module M00121.
(2) (S)-4-Amino-5-oxopentanoate => 5-Aminolevulinate. Reaction R02272 (hemL), as in step 3 of module M00121.
(3) 5-Aminolevulinate => Porphobilinogen. Reaction R00036 (hemB), as in step 4 of module M00121.
(4) Porphobilinogen => Hydroxymethylbilane. Reaction R00084 (hemC), as in step 5 of module M00121.
(5) Hydroxymethylbilane => Uroporphyrinogen III. Reaction R03165 (hemD), as in step 6 of module M00121.
(6) Uroporphyrinogen III => Precorrin 2. 2 S-Adenosyl-L-methionine + Uroporphyrinogen III <=> 2 S-Adenosyl-L-homocysteine + Precorrin 2 (R03194, EC 2.1.1.107). Catalysed by uroporphyrin-III C-methyltransferase / precorrin-2 dehydrogenase / sirohydrochlorin ferrochelatase: cysG (SMDB11_0127), SMDB11_3844; uroporphyrin-III C-methyltransferase: hemX (SMDB11_4280).
(7) Precorrin 2 => Sirohydrochlorin. Precorrin 2 + NAD+ <=> Sirohydrochlorin + NADH + H+ (R03947, EC 1.3.1.76). Catalysed by uroporphyrin-III C-methyltransferase / precorrin-2 dehydrogenase / sirohydrochlorin ferrochelatase: cysG, SMDB11_3844.
(8) Sirohydrochlorin => Siroheme. Siroheme + 2 H+ <=> Fe2+ + Sirohydrochlorin (R02864, EC 4.99.1.4). Catalysed by uroporphyrin-III C-methyltransferase / precorrin-2 dehydrogenase / sirohydrochlorin ferrochelatase: cysG, SMDB11_3844.

Further reactions:
* Cob(II)yrinate a,c diamide => Adenosyl cobyrinate a,c diamide. 2 ATP + 2 Cob(II)yrinate a,c diamide + [Reduced NADPH---hemoprotein reductase] <=> 2 Triphosphate + 2 Adenosyl cobyrinate a,c diamide + [Oxidized NADPH---hemoprotein reductase] (R12184, EC 2.5.1.17). Catalysed by cob(I)alamin adenosyltransferase: btuR (SMDB11_1927).
* Coproporphyrin III => Fe-coproporphyrin III. Fe-coproporphyrin III + 2 H+ <=> Coproporphyrin III + Fe2+ (R11329, EC 4.99.1.9). Catalysed by protoporphyrin/coproporphyrin ferrochelatase: hemH.
* Glycine => 5-Aminolevulinate. Succinyl-CoA + Glycine <=> 5-Aminolevulinate + CoA + CO2 (R00830, EC 2.3.1.37). Catalysed by 5-aminolevulinate synthase: SMDB11_1078.
* Cob(I)yrinate a,c diamide => Adenosyl cobyrinate a,c diamide. Cob(I)yrinate a,c diamide + ATP <=> Adenosyl cobyrinate a,c diamide + Triphosphate (R05220, EC 2.5.1.17). Catalysed by cob(I)alamin adenosyltransferase: btuR.
* Uroporphyrinogen I => Coproporphyrinogen I. Uroporphyrinogen I <=> Coproporphyrinogen I + 4 CO2 (R04972, EC 4.1.1.37). Catalysed by uroporphyrinogen decarboxylase: hemE.
* Fe2+ => Fe3+. Oxygen + 4 Fe2+ + 4 H+ <=> 4 Fe3+ + 2 H2O (R00078, EC 1.16.3.1). Catalysed by bacterioferritin: bfr (SMDB11_3798).
* Heme => Heme O. Heme + H2O + trans,trans-Farnesyl diphosphate <=> Heme O + Diphosphate (R07411, EC 2.5.1.141). Catalysed by heme o synthase: cyoE (SMDB11_0333).
* Cob(I)alamin => Cobamide coenzyme. ATP + Cob(I)alamin <=> Triphosphate + Cobamide coenzyme (R01492, EC 2.5.1.17). Catalysed by cob(I)alamin adenosyltransferase: btuR.
* Cobinamide => Adenosyl cobinamide. ATP + Cobinamide <=> Triphosphate + Adenosyl cobinamide (R07268, EC 2.5.1.17). Catalysed by cob(I)alamin adenosyltransferase: btuR.

Compounds on the reference map, across all species:
L-Glutamate; Heme; Glycine; L-Threonine; Cobamide coenzyme; 5-Aminolevulinate; Bilirubin; Biliverdin; Cytochrome c; Cob(II)alamin; Siroheme; Cob(I)alamin; Porphobilinogen; Aquacob(III)alamin; Hydroxymethylbilane; Uroporphyrinogen III; Protoporphyrinogen IX; Hemoglobin; Chlorophyllide; Protoporphyrin; Precorrin 2; Uroporphyrin III; 4,5-Dioxopentanoate; Cyanocobalamin; Protochlorophyllide; L-Glutamyl-tRNA(Glu); Transferrin[Fe(II)]2; Dimethylbenzimidazole; Transferrin[Fe(III)]2; (R)-1-Aminopropan-2-ol; Coproporphyrinogen III; Aminoimidazole ribotide; Magnesium protoporphyrin; (S)-4-Amino-5-oxopentanoate; D-1-Aminopropan-2-ol O-phosphate; Magnesium protoporphyrin monomethyl ester; N1-(5-Phospho-alpha-D-ribosyl)-5,6-dimethylbenzimidazole; Chlorophyll a; Chlorophyll b; Uroporphyrinogen I; Uroporphyrin I; Coproporphyrinogen I; Coproporphyrin I; Coproporphyrin III; Precorrin 3A; Cobyrinate; Cobinamide; alpha-Ribazole; Coenzyme F430; Sirohydrochlorin; Apoferritin; Apotransferrin; Oxyhemoglobin; Myoglobin; Cytochrome a; Catalase; Peroxidase; (3Z)-Phycocyanobilin; Bilirubin beta-diglucuronide; L-Urobilinogen; I-Urobilinogen; D-Urobilinogen; L-Urobilin; Urobilin; D-Urobilin; Pheophytin a; Bacteriopheophytin; (3Z)-Phycoerythrobilin; (3Z)-Phytochromobilin; Precorrin 6Y; Precorrin 6X; Hydrogenobyrinate; Precorrin 3B; Precorrin 4; Precorrin 8X; Precorrin 5; Hydrogenobyrinate a,c diamide; Cob(II)yrinate a,c diamide; Cob(I)yrinate a,c diamide; Adenosyl cobyrinate a,c diamide; Adenosyl cobyrinate hexaamide; Adenosyl cobinamide; Adenosyl cobinamide phosphate; Adenosine-GDP-cobinamide; Bacteriochlorophyll a; Bacteriochlorophyll b; Cobalt-sirohydrochlorin; Cobalt-precorrin 4; Cobalt-precorrin 6; Cobalt-dihydro-precorrin 6; Cobalt-precorrin 8; 15,16-Dihydrobiliverdin; 13(1)-Hydroxy-magnesium-protoporphyrin IX 13-monomethyl ester; 13(1)-Oxo-magnesium-protoporphyrin IX 13-monomethyl ester; Divinylprotochlorophyllide; Divinyl chlorophyllide a; Divinylchlorophyll a; Zn-Bacteriochlorophyll a; L-Threonine O-3-phosphate; Fe2+; Fe3+; Heme A; Heme O; Cobalt-precorrin 5A; Cobalt-precorrin 5B; Cobalt-precorrin 7; 7(1)-Hydroxychlorophyllide a; Chlorophyllide b; Cobalt-factor III; Pheophorbide a; Red chlorophyll catabolite; Pyropheophorbide a; Primary fluorescent chlorophyll catabolite; 7(1)-Hydroxychlorophyll a; 3-Vinylbacteriochlorophyllide a; 3-Hydroxyethylbacteriochlorophyllide a; 3-Hydroxyethylchlorophyllide a; Bacteriochlorophyllide a; Bacteriochlorophyllide b; 8-Ethyl-12-methyl-3-vinylbacteriochlorophyllide d; Bacteriochlorophyllide d; Bacteriochlorophyllide c; Bacteriochlorophyll d; Bacteriochlorophyll c; Ferritin; 5-Oxo-delta-bilirubin; Geranylgeranyl bacteriochlorophyllide a; Fe-coproporphyrin III; 8,12-Diethyl-3-vinylbacteriochlorophyllide d; 12-Ethyl-8-propyl-3-vinylbacteriochlorophyllide d; 12-Ethyl-8-isobutyl-3-vinylbacteriochlorophyllide d; 8-Ethyl-12-methylbacteriochlorophyllide d; 8,12-Diethylbacteriochlorophyllide d; 12-Ethyl-8-propylbacteriochlorophyllide d; 12-Ethyl-8-isobutylbacteriochlorophyllide d; Geranylgeranyl bacteriochlorophyllide b; Nickel-sirohydrochlorin; Nickel-sirohydrochlorin a,c-diamide; 15,17(3)-Seco-F430-17(3)-acid; Bacteriochlorophyllide e; Biliverdin-IX-delta; Biliverdin-IX-beta; 5-Hydroxybenzimidazole; 12,18-Didecarboxysiroheme; Dihydro-heme d1; Heme d1; 5-Methoxybenzimidazole; 5-Methoxy-6-methylbenzimidazole

Modules complete in this genome:
* Heme biosynthesis, plants and bacteria, glutamate => heme (M00121)
* Siroheme biosynthesis, glutamyl-tRNA => siroheme (M00846)

Related pathways:
* Purine metabolism; Alanine, aspartate and glutamate metabolism; Glycine, serine and threonine metabolism; Riboflavin metabolism
